SRR9222296.asm1 (Gibbons-Lab/2021_microbiome_course_data): Nucleotides
Organism: an organism or community that the file does not name
5 reactions and 2 genes.
The model file names no subsystems; reactions are grouped by the subsystem or pathway that their identifiers have in BiGG, VMH, KEGG or MetaCyc, so a group may be only a fragment of its pathway.

1. Adenylate kinase (d form) (ADKd)
   DAMP + DATP ⇌ 2 DADP  (cytosol)
   Genes: k79_73_56
   MetaNetX MNXR95454

2. ADPglucose diphosphatase (ADPGLC), EC 3.6.1.13, 3.6.1.21, 3.6.1.9
   ADPglucose + H2O → AMP + D-Glucose 1-phosphate + 2 H+  (cytosol)
   Genes: k79_109_42
   KEGG R00951; MetaNetX MNXR95478

3. Adenylate kinase (CPK1)
   CMP + CTP ⇌ 2 CDP  (cytosol)
   Genes: k79_73_56
   MetaNetX MNXR96876

4. Adenylate kinase (CYTK2_1)
   CTP + DCMP ⇌ CDP + DCDP  (cytosol)
   Genes: k79_73_56
   MetaNetX MNXR97054

5. Sulfate adenylyltransferase (SADT), EC 2.7.7.4
   ATP + H+ + Sulfate → Adenosine 5'-phosphosulfate + Diphosphate  (cytosol)
   Rhea 18133, 18134; KEGG R00529; MetaNetX MNXR104240

Genes: k79_73_56, k79_109_42